One subsystem of KBase model GCF_000484505.1, a genome-scale metabolic model of Clostridium autoethanogenum DSM 10061: 13 reactions and 9 genes.
The model file names no subsystems; reactions are grouped by the subsystem or pathway that their identifiers have in BiGG, VMH, KEGG or MetaCyc, so a group may be only a fragment of its pathway.

1. chorismate:L-glutamine aminotransferase, EC 2.6.1.85
   L-Glutamine + Chorismate <-> L-Glutamate + ADC  (cytosol)
   Genes: CAETHG_RS07255 or CAETHG_RS18180 or CAETHG_RS07250
   KEGG R01716

2. 7,8-dihydropteroate:L-glutamate ligase (ADP-forming), EC 6.3.2.12, 6.3.2.17
   ATP + L-Glutamate + Dihydropteroate -> ADP + Phosphate + H+ + Dihydrofolate  (cytosol)
   Genes: CAETHG_RS06580
   KEGG R02237

3. Tetrahydrofolate:L-glutamate gamma-ligase (ADP-forming), EC 6.3.2.17
   ATP + L-Glutamate + Tetrahydrofolate -> ADP + Phosphate + H+ + THF-L-glutamate  (cytosol)
   Genes: CAETHG_RS06580
   KEGG R00942

4. 4-amino-4-deoxychorismate pyruvate-lyase, EC 4.1.3.38
   ADC -> Pyruvate + H+ + ABEE  (cytosol)
   Genes: CAETHG_RS07245
   KEGG R05553

5. 2-amino-4-hydroxy-6-hydroxymethyl-7,8-dihydropteridine-diphosphate:4-aminobenzoate 2-amino-4-hydroxydihydropteridine-6-methenyltransferase, EC 2.5.1.15
   ABEE + 2-Amino-4-hydroxy-6-hydroxymethyl-7-8-dihydropteridinediphosphate -> PPi + H+ + Dihydropteroate  (cytosol)
   Genes: CAETHG_RS13400
   KEGG R03067

6. 2-amino-4-hydroxy-6-hydroxymethyl-7,8-dihydropteridine:4-aminobenzoate 2-amino-4-hydroxydihydropteridine-6-methenyltransferase, EC 2.5.1.15
   ABEE + 6-hydroxymethyl dihydropterin <-> H2O + Dihydropteroate  (cytosol)
   Genes: CAETHG_RS13400
   KEGG R03066

7. GTP 8,9-hydrolase, EC 3.5.4.16
   H2O + GTP -> Formamidopyrimidine nucleoside triphosphate  (cytosol)
   Genes: CAETHG_RS13405
   KEGG R00428

8. formamidopyrimidine nucleoside triphosphate amidohydrolase, EC 3.5.4.16
   H2O + Formamidopyrimidine nucleoside triphosphate <-> Formate + H+ + 2,5-Diaminopyrimidine nucleoside triphosphate  (cytosol)
   Genes: CAETHG_RS13405
   KEGG R05046

9. 2,5-Diaminopyrimidine nucleoside triphosphate mutase, EC 3.5.4.16
   2,5-Diaminopyrimidine nucleoside triphosphate <-> 2,5-Diamino-6-(5'-triphosphoryl-3',4'-trihydroxy-2'-oxopentyl)- amino-4-oxopyrimidine  (cytosol)
   Genes: CAETHG_RS13405
   KEGG R05048

10. 2-Amino-4-hydroxy-6-(erythro-1,2,3-trihydroxypropyl) dihydropteridine triphosphate hydrolase, EC 3.5.4.16
   2,5-Diamino-6-(5'-triphosphoryl-3',4'-trihydroxy-2'-oxopentyl)- amino-4-oxopyrimidine -> H2O + 7,8-Dihydroneopterin 3'-triphosphate  (cytosol)
   Genes: CAETHG_RS13405
   KEGG R04639

11. 2-Amino-4-hydroxy-6-(erythro-1,2,3-trihydroxypropyl) dihydropteridine triphosphate phosphohydrolase (alkaline optimum), EC 3.1.3.1
   3 H2O + 7,8-Dihydroneopterin 3'-triphosphate -> 3 Phosphate + 3 H+ + Dihydroneopterin  (cytosol)
   Genes: CAETHG_RS13410
   KEGG R04620

12. 2-amino-4-hydroxy-6-(D-erythro-1,2,3-trihydroxypropyl)-7,8-dihydropteridine glycolaldehyde-lyase, EC 4.1.2.25
   Dihydroneopterin <-> Glycolaldehyde + 6-hydroxymethyl dihydropterin  (cytosol)
   Genes: CAETHG_RS13415
   KEGG R03504

13. ATP:2-amino-4-hydroxy-6-hydroxymethyl-7,8-dihydropteridine 6'-pyrophosphotransferase, EC 2.7.6.3
   ATP + 6-hydroxymethyl dihydropterin <-> AMP + H+ + 2-Amino-4-hydroxy-6-hydroxymethyl-7-8-dihydropteridinediphosphate  (cytosol)
   Genes: CAETHG_RS13415
   KEGG R03503

Subsystem: Folate biosynthesis